Rectum.out.p_ctg.gfa.seq.fa.len.circular.fa.179 (ParkinsonLab/ChickenGIT_modeling): acetate conversion to acetyl-CoA
Organism: an organism or community that the file does not name
3 reactions.

1. Acetate:CoA ligase (AMP-forming), EC 6.2.1.1
   ATP + CoA + Acetate => PPi + H+ + AMP + Acetyl-CoA  (cytosol)

2. ATP:acetate adenylyltransferase, EC 6.2.1.1
   ATP + Acetate => PPi + Acetyl adenylate  (cytosol)

3. acetyl adenylate:CoA acetyltransferase, EC 6.2.1.1
   CoA + Acetyl adenylate => H+ + AMP + Acetyl-CoA  (cytosol)